Cardiolipin Biosynthesis CL(i-12:0/13:0/18:2(9Z,11Z)/25:0) (SMP0227990)

Organism: Homo sapiens
Category: Metabolite Pathway / Metabolic

Summary
Cardiolipin (CL) is an important component of the inner mitochondrial membrane where it constitutes about 20% of the total lipid composition. It is essential for the optimal function of numerous enzymes that are involved in mitochondrial energy metabolism (Wikipedia). Cardiolipin biosynthesis occurs mainly in the mitochondria, but there also exists an alternative synthesis route for CDP-diacylglycerol that takes place in the endoplasmic reticulum. This second route may supplement this pathway. All membrane-localized enzymes are coloured dark green in the image. First, dihydroxyacetone phosphate (or glycerone phosphate) from glycolysis is used by the cytosolic enzyme glycerol-3-phosphate dehydrogenase [NAD(+)] to synthesize sn-glycerol 3-phosphate. Second, the mitochondrial outer membrane enzyme glycerol-3-phosphate acyltransferase esterifies an acyl-group to the sn-1 position of sn-glycerol 3-phosphate to form 1-acyl-sn-glycerol 3-phosphate (lysophosphatidic acid or LPA). Third, the enzyme 1-acyl-sn-glycerol-3-phosphate acyltransferase converts LPA into phosphatidic acid (PA or 1,2-diacyl-sn-glycerol 3-phosphate) by esterifying an acyl-group to the sn-2 position of the glycerol backbone. PA is then transferred to the inner mitochondrial membrane to continue cardiolipin synthesis. Fourth, magnesium-dependent phosphatidate cytidylyltransferase catalyzes the conversion of PA into CDP-diacylglycerol. Fifth, CDP-diacylglycerol--glycerol-3-phosphate 3-phosphatidyltransferase synthesizes phosphatidylglycerophosphate (PGP). Sixth, phosphatidylglycerophosphatase and protein-tyrosine phosphatase dephosphorylates PGP to form phosphatidylglycerol (PG). Last, cardiolipin synthase catalyzes the synthesis of cardiolipin by transferring a phosphatidyl group from a second CDP-diacylglycerol to PG. It requires a divalent metal cation cofactor.

Proteins
Glycerol-3-phosphate dehydrogenase [NAD(+)], cytoplasmic (GPD1, P21695); 1-Acyl-sn-glycerol-3-phosphate acyltransferase epsilon (AGPAT5, Q9NUQ2); Phosphatidate cytidylyltransferase 2 (CDS2, O95674); CDP-diacylglycerol--glycerol-3-phosphate 3-phosphatidyltransferase, mitochondrial (PGS1, Q32NB8); Phosphatidylglycerophosphatase and protein-tyrosine phosphatase 1 (PTPMT1, Q8WUK0); Cardiolipin synthase (CRLS1, Q9UJA2); Glycerol-3-phosphate acyltransferase

Genes in the diagram
GPAM

Metabolites
Coenzyme A; Cytidine monophosphate; Cytidine triphosphate; Dihydroxyacetone phosphate; Glycerol 3-phosphate; Hydrogen Ion; Isododecanoyl-CoA; LysoPA(i-12:0/0:0); NAD; NADH; PG(16:0/16:0); Phosphate; Pyrophosphate; Tridecanoyl-CoA; Water

Reactions among these elements
1. Dihydroxyacetone phosphate + NADH => Glycerol 3-phosphate + NAD; enzyme: Glycerol-3-phosphate dehydrogenase [NAD(+)], cytoplasmic (GPD1)
2. Isododecanoyl-CoA + Glycerol 3-phosphate => Coenzyme A + LysoPA(i-12:0/0:0); enzyme: Glycerol-3-phosphate acyltransferase (GPAM)

References
PMID 16678169, PMID 21173190, PMID 22409430, PMID 16460752, PMID 24549054, PMID 7772607, PMID 14702039, PMID 17974005